One subsystem of blankName (saracardoso/Metabolic_Models), a genome-scale metabolic model of Homo sapiens: 8 reactions and 7 genes.

1. MAR03861, EC 2.6.1.1
   3-sulfinoalanine + AKG + H+ => 3-sulfinylpyruvic acid + glutamate  (cytosol)
   Genes: GOT1 Closed in the default model.

2. MAR03851
   3-sulfinylpyruvic acid + H2O => H+ + pyruvate + sulfite  (cytosol) Closed in the default model.

3. MAR03866
   3-sulfinylpyruvic acid + H2O => H+ + pyruvate + sulfite  (mitochondria)

4. MAR03915, EC 2.1.1.8
   SAM + THF => 5-methyl-THF + SAH  (cytosol)
   Genes: HNMT

5. MAR04084, EC 3.1.3.7
   H2O + PAP => AMP + Pi  (cytosol)
   Genes: BPNT2 or BPNT1
   Evidence: PMID 10224133

6. MAR04187, EC 3.1.3.7
   H2O + PAPS => adenylyl sulfate + Pi  (cytosol)
   Genes: BPNT2 or BPNT1
   Evidence: PMID 10224133 Closed in the default model.

7. MAR04701, EC 1.5.8.4
   dimethylglycine + H+ + SAH => SAM + sarcosine  (cytosol)
   Genes: SARDH or DMGDH

8. MAR04840, EC 1.1.1.50
   H2O + H2S2O3 => 2 H+ + H2S + sulfate  (cytosol)
   Genes: AKR1C4

Subsystem: Sulfur metabolism